AGORA2 Salmonella enterica subsp enterica serovar Newport str SL317: Glycolysis/gluconeogenesis
Organism: Salmonella enterica subsp enterica serovar Newport str SL317
38 reactions and 61 genes.

1. 6-phospho-beta-glucosidase (6PHBG), EC 3.2.1.86
   H2O + Salicin 6-phosphate → 2-(Hydroxymethyl)phenol + D-Glucose 6-phosphate  (cytosol)
   Genes: WP_001230141.1 or SNSL317_RS13390 or WP_000078778.1 or WP_001270479.1

2. alpha-D-Glucose 6-phosphate ketol-isomerase (G6PI), EC 5.3.1.9
   D-Glucose 6-phosphate ⇌ beta-D-glucose 6-phosphate  (cytosol)
   Genes: SNSL317_RS25520 or WP_000790042.1

3. beta-D-Glucose 6-phosphate ketol-isomerase (G6PI3), EC 5.3.1.9
   beta-D-glucose 6-phosphate ⇌ D-Fructose 6-phosphate  (cytosol)
   Genes: WP_000790042.1 or SNSL317_RS25520

4. Phosphofructokinase (PFK), EC 2.7.1.11
   ATP + D-Fructose 6-phosphate → ADP + D-Fructose 1,6-bisphosphate + H+  (cytosol)
   Genes: 454168.5.4273_22.peg or 454168.5.729_23.peg

5. Fructose-Bisphosphate Aldolase (FBA), EC 4.1.2.13
   D-Fructose 1,6-bisphosphate ⇌ Dihydroxyacetone phosphate + Glyceraldehyde 3-phosphate  (cytosol)
   Genes: 454168.5.1124_5.peg or 454168.5.3233_4.peg

6. Triose-Phosphate Isomerase (TPI), EC 5.3.1.1
   Dihydroxyacetone phosphate ⇌ Glyceraldehyde 3-phosphate  (cytosol)
   Genes: 454168.5.4293_45.peg

7. Glyceraldehyde-3-Phosphate Dehydrogenase (GAPD), EC 1.2.1.12, 1.2.1.59
   Glyceraldehyde 3-phosphate + NAD+ + phosphate ⇌ 3-Phospho-D-glyceroyl phosphate + H+ + NADH  (cytosol)

8. Acylphosphatase (ACYP), EC 3.6.1.7
   3-Phospho-D-glyceroyl phosphate + H2O → 3-Phospho-D-glycerate + H+ + phosphate  (cytosol)
   Genes: SNSL317_RS27825

9. Phosphoglycerate Kinase (PGK), EC 2.7.2.3
   3-Phospho-D-glycerate + ATP ⇌ 3-Phospho-D-glyceroyl phosphate + ADP  (cytosol)
   Genes: 454168.5.1123_30.peg

10. Diphosphoglyceromutase (DPGM), EC 5.4.2.4
   3-Phospho-D-glyceroyl phosphate ⇌ 2,3-bisphosphonato-D-glycerate(5-) + H+  (cytosol)
   Genes: WP_000790548.1 or SNSL317_RS23030 or SNSL317_RS22915

11. D-Glyceraldehyde-3-phosphate:NADP+ oxidoreductase(phosphorylating) (GAPD_NADP), EC 1.2.1.13, 1.2.1.59
   Glyceraldehyde 3-phosphate + NADP+ + phosphate ⇌ 3-Phospho-D-glyceroyl phosphate + H+ + NADPH  (cytosol)
   Genes: 454168.5.1841_12.peg

12. Phosphoglycerate Mutase (PGM), EC 5.4.2.1, 5.4.2.11, 5.4.2.12
   D-Glycerate 2-phosphate ⇌ 3-Phospho-D-glycerate  (cytosol)
   Genes: 454168.5.1771_33.peg or 454168.5.3386_33.peg

13. Fructose-Bisphosphatase (FBP), EC 3.1.3.11
   D-Fructose 1,6-bisphosphate + H2O → D-Fructose 6-phosphate + phosphate  (cytosol)
   Genes: 454168.5.1942_8.peg or 454168.5.4297_10.peg

14. Glucose-6-Phosphate Isomerase (PGI), EC 5.3.1.9
   D-Glucose 6-phosphate ⇌ D-Fructose 6-phosphate  (cytosol)
   Genes: 454168.5.3853_27.peg

15. Phosphoglucomutase (PGMT), EC 5.4.2.2, 5.4.2.5, 5.4.2.8
   D-Glucose 1-phosphate ⇌ D-Glucose 6-phosphate  (cytosol)

16. Salicin 6 phosphate glucohydrolase (6PHBG2), EC 3.2.1.86
   H2O + Salicin 6-phosphate → 2-(Hydroxymethyl)phenol + beta-D-glucose 6-phosphate  (cytosol)
   Genes: (WP_000078778.1 or WP_001270479.1 or WP_001230141.1 or SNSL317_RS13390) or (WP_001270479.1 or WP_000078778.1 or WP_001230141.1 or SNSL317_RS13390)

17. Arbutin 6-phosphate glucohydrolase (AB6PGH), EC 3.2.1.86
   Arbutin 6-phosphate + H2O → D-Glucose 6-phosphate + Hydroquinone  (cytosol)
   Genes: WP_000078778.1 or WP_001270479.1 or SNSL317_RS13390 or WP_001230141.1

18. Arbutin 6-phosphate glucohydrolase (AB6PGH2), EC 3.2.1.86
   Arbutin 6-phosphate + H2O → beta-D-glucose 6-phosphate + Hydroquinone  (cytosol)
   Genes: (WP_000078778.1 or WP_001270479.1 or SNSL317_RS13390 or WP_001230141.1) or (WP_000078778.1 or WP_001270479.1 or WP_001230141.1 or SNSL317_RS13390)

19. alcohol dehydrogenase (ethanol) (ALCD2x), EC 1.1.1.1, 1.1.1.71
   Ethanol + NAD+ ⇌ Acetaldehyde + H+ + NADH  (cytosol)
   Genes: (SNSL317_RS09395 or SNSL317_RS16685 or WP_000864928.1 or SNSL317_RS23670 or SNSL317_RS10275 or WP_000152557.1) or (WP_000864928.1 or SNSL317_RS23670 or SNSL317_RS10275 or WP_000152557.1 or SNSL317_RS09395 or SNSL317_RS16685)

20. Aldehyde Dehydrogenase (Acetaldehyde, NAD) (ALDD2x), EC 1.2.1.3, 1.2.1.5
   Acetaldehyde + H2O + NAD+ → Acetate + 2 H+ + NADH  (cytosol)
   Genes: WP_000153505.1 or SNSL317_RS13020 or WP_000183985.1

21. Acetyl Coenzyme A Synthetase (ACS), EC 6.2.1.1
   Acetate + ATP + CoA → Acetyl-CoA + AMP + Diphosphate  (cytosol)
   Genes: SNSL317_RS25770 or WP_000083877.1

22. pyruvate dehydrogenase (dihydrolipoamide) reversible (PDHbr), EC 2.3.1.12
   S-Acetyldihydrolipoamide + CoA ⇌ Acetyl-CoA + dihydrolipoamide  (cytosol)
   Genes: SNSL317_RS15425

23. pyruvate dehydrogenase (dihydrolipoamide dehydrogenase) (PDHc), EC 1.8.1.4
   dihydrolipoamide + NAD+ → H+ + lipoamide + NADH  (cytosol)
   Genes: SNSL317_RS20945 or WP_000972957.1

24. Thiamin diphosphate carboxylase (THMPPC)
   Acetaldehyde + Thiamine diphosphate ⇌ Hydroxy ethyl Thiamin diphosphate  (cytosol)
   Genes: SNSL317_RS21505 or SNSL317_RS21505

25. aldehyde dehydrogenase D glyceraldehyde NAD (ALDD8x)
   D-Glyceraldehyde + H2O + NAD+ → D-glycerate + 2 H+ + NADH  (cytosol)
   Genes: SNSL317_RS13020 or WP_000153505.1 or WP_000183985.1

26. 6-phospho-beta-glucosidase (BGLA1), EC 3.2.1.86
   6-Phospho-beta-D-glucosyl-(1,4)-D-glucose + H2O → D-Glucose 6-phosphate + D-glucose  (cytosol)
   Genes: (WP_001230141.1 or SNSL317_RS13390 or WP_000078778.1 or WP_001270479.1) or (WP_001270479.1 or WP_000078778.1 or SNSL317_RS13390 or WP_001230141.1)

27. aldose 1-epimerase (glucose), reversible (GALM1r), EC 5.1.3.3
   beta D-glucose ⇌ D-glucose  (cytosol)
   Genes: (WP_000555579.1 or SNSL317_RS23420) or SNSL317_RS23435

28. Hexokinase (D-Glucose:ATP) (HEX1), EC 2.7.1.1, 2.7.1.2
   ATP + D-glucose → ADP + D-Glucose 6-phosphate + H+  (cytosol)
   Genes: SNSL317_RS21515 or WP_000170380.1

29. Enolase (ENO), EC 4.2.1.11
   D-Glycerate 2-phosphate ⇌ H2O + Phosphoenolpyruvate  (cytosol)
   Genes: 454168.5.1252_3.peg

30. Pyruvate Kinase (PYK), EC 2.7.1.40
   ADP + H+ + Phosphoenolpyruvate → ATP + Pyruvate  (cytosol)
   Genes: 454168.5.121_36.peg or 454168.5.677_36.peg

31. L-Lactate Dehydrogenase (LDH_L), EC 1.1.1.27
   L-lactate + NAD+ ⇌ H+ + NADH + Pyruvate  (cytosol)
   Genes: SNSL317_RS18110 or SNSL317_RS18110

32. phosphoenolpyruvate synthase (PPS), EC 2.7.9.2
   ATP + H2O + Pyruvate → AMP + 2 H+ + Phosphoenolpyruvate + phosphate  (cytosol)
   Genes: WP_000069340.1 or SNSL317_RS11295

33. fructose-1-phosphate kinase (FRUK), EC 2.7.1.56
   ATP + D-Fructose 1-phosphate → ADP + D-Fructose 1,6-bisphosphate + H+  (cytosol)
   Genes: (unknown gene and (SNSL317_RS22415 or WP_001520582.1 or WP_000091249.1)) or (WP_001049370.1 or SNSL317_RS23425)

34. Glucose-1-phosphatase, irreversible (G1PPi)
   D-Glucose 1-phosphate + H2O → D-glucose + phosphate  (cytosol)
   Genes: WP_000965698.1 or SNSL317_RS27985

35. glucose-1-phosphate adenylyltransferase (GLGC), EC 2.7.7.27
   ATP + D-Glucose 1-phosphate + H+ → ADP alpha-D-glucoside(2-) + Diphosphate  (cytosol)
   Genes: (SNSL317_RS18860 or WP_000253995.1) and unknown gene

36. ATPD-glucose 6-phosphotransferase (HEXb), EC 2.7.1.1
   ATP + beta D-glucose → ADP + beta-D-glucose 6-phosphate + H+  (cytosol)
   Genes: WP_000170380.1 or SNSL317_RS21515

37. 3-Phospho-D-erythronate hydro-lyase (PEHL)
   3-Phospho-D-erythronate ⇌ H2O + Phosphoenol-4-deoxy-3-tetrulosonate  (cytosol)
   Genes: SNSL317_RS22000 or WP_001255569.1

38. Phosphofructokinase (PFK_2), EC 2.7.1.11
   ATP + D-Tagatose 6-phosphate → ADP + H+ + D-Tagatose 1,6-biphosphate  (cytosol)
   Genes: ((WP_001520582.1 or WP_000091249.1 or SNSL317_RS22415) and unknown gene) or SNSL317_RS27345 or WP_000988259.1 or (SNSL317_RS23425 or WP_001049370.1)

Genes: WP_001230141.1, SNSL317_RS13390, WP_000078778.1, WP_001270479.1, SNSL317_RS25770, WP_000083877.1, SNSL317_RS27825, SNSL317_RS09395, SNSL317_RS16685, WP_000864928.1, SNSL317_RS23670, SNSL317_RS10275, WP_000152557.1, WP_000153505.1, SNSL317_RS13020, WP_000183985.1, WP_000790548.1, SNSL317_RS23030, SNSL317_RS22915, 454168.5.1252_3.peg, 454168.5.1124_5.peg, 454168.5.3233_4.peg, 454168.5.1942_8.peg, 454168.5.4297_10.peg, SNSL317_RS22415, WP_001520582.1, WP_000091249.1, WP_001049370.1, SNSL317_RS23425, WP_000965698.1, SNSL317_RS27985, SNSL317_RS25520, WP_000790042.1, WP_000555579.1, SNSL317_RS23420, SNSL317_RS23435, 454168.5.1841_12.peg, SNSL317_RS18860, WP_000253995.1, SNSL317_RS21515, WP_000170380.1, SNSL317_RS18110, SNSL317_RS15425, SNSL317_RS20945, WP_000972957.1, SNSL317_RS22000, WP_001255569.1, 454168.5.4273_22.peg, 454168.5.729_23.peg, SNSL317_RS27345, WP_000988259.1, 454168.5.3853_27.peg, 454168.5.1123_30.peg, 454168.5.1771_33.peg, 454168.5.3386_33.peg, WP_000069340.1, SNSL317_RS11295, 454168.5.121_36.peg, 454168.5.677_36.peg, SNSL317_RS21505, 454168.5.4293_45.peg